One subsystem of VcorneaeATCC50505 (maureencarey/paradigm), a genome-scale metabolic model of an organism or community that the file does not name: 3 reactions and 6 genes.
The model file names no subsystems; reactions are grouped by the subsystem or pathway that their identifiers have in BiGG, VMH, KEGG or MetaCyc, so a group may be only a fragment of its pathway.

- Cys Gly + H2O => L-Cysteine + Glycine in the cytosol. Alanyl aminopeptidase (cys-gly) (EC 3.4.13.18, 3.4.11.23, 3.4.13.-, 3.4.11.1, 3.4.11.2), encoded by VICG_00934-t26_1-p1 or VICG_00957-t26_1-p1 or VICG_01187-t26_1-p1.
- ATP + GTP + H2O + Sulfate => Adenosine 5'-phosphosulfate + GDP + Phosphate + Diphosphate in the cytosol. Sulfate adenyltransferase (EC 2.7.7.4), encoded by VICG_00784-t26_1-p1 or VICG_01079-t26_1-p1.
- Adenosine 5'-phosphosulfate + ATP => ADP + H+ + 3'-Phosphoadenylyl sulfate in the cytosol. Adenylyl-sulfate kinase (EC 2.7.1.25), encoded by VICG_00163-t26_1-p1.

Genes: VICG_00934-t26_1-p1, VICG_00957-t26_1-p1, VICG_01187-t26_1-p1, VICG_00784-t26_1-p1, VICG_01079-t26_1-p1, VICG_00163-t26_1-p1

Subsystem: Cysteine Metabolism